One subsystem of AGORA2 Eggerthella lenta DSM 2243, a genome-scale metabolic model of Eggerthella lenta DSM 2243, version 2.01: 3 reactions and 4 genes.

1. Acetate Coenzyme A Ligase (ADP-Forming), EC 6.2.1.13
   ATP + Coenzyme A + Propionate → ADP + hydrogenphosphate + Propanoyl-CoA  (cytosol)
   Genes: unknown gene and (g.1738.peg.2176 or g.1738.peg.1550)
   MetaNetX MNXR95221

2. Phosphate acetyltransferase, EC 2.3.1.8
   hydrogenphosphate + Propanoyl-CoA → Coenzyme A + Propanoyl phosphate  (cytosol)
   Genes: g.1738.peg.2410
   MetaNetX MNXR4501

3. Propionate kinase, EC 2.7.2.1
   ADP + Propanoyl phosphate ⇌ ATP + Propionate  (cytosol)
   Genes: g.1738.peg.2085
   MetaNetX MNXR4375

Subsystem: Propanoate metabolism